Path2Models BMID000000141659: Sulfur metabolism
Organism: Pseudoxanthomonas suwonensis (strain 11-1)
11 reactions and 12 genes.
The model assigns no subsystems; reactions are grouped by the KEGG pathway of their KEGG reaction, so a group may be only a fragment of its pathway. Arrows are two-way because the pipeline did not curate directions.

1. O3-acetyl-L-serine:hydrogen-sulfide 2-amino-2-carboxyethyltransferase (MNXR30965_i), EC 2.5.1.47, 2.5.1.49, 2.5.1.65, 4.2.99.8
   acetate + L-cysteine zwitterion <-> O-acetyl-L-serine zwitterion + hydrogen sulfide  (intracellular)
   Genes: Psesu_0459 or Psesu_2482 or Psesu_2846
   KEGG R00897

2. O4-succinyl-L-homoserine:hydrogen sulfide S-(3-amino-3-carboxypropyl)transferase (MNXR32404_i), EC 2.5.1.-, 2.5.1.48, 4.2.99.9
   O-succinyl-L-homoserinate(1-) + hydrogen sulfide <-> homocysteine zwitterion + succinate(2-)  (intracellular)
   Genes: Psesu_0759 or Psesu_2656
   KEGG R01288

3. hydrogen-sulfide:NADP+ oxidoreductase (MNXR32737_i), EC 1.8.1.2, 1.8.2.2
   3 H2O + 3 NADP(+) + hydrogen sulfide <-> 3 H(+) + 3 NADPH + HSO(3)(-)  (intracellular)
   Genes: Psesu_0466 or Psesu_0467 or Psesu_1088
   KEGG R00858

4. adenosine 3',5'-bisphosphate,sulfite:oxidized-thioredoxin oxidoreductase (3'-phosphoadenosine-5'-phosphosulfate -forming) (MNXR4102_i), EC 1.8.4.8
   H(+) + thioredoxin disulfide + adenosine 3',5'-bisphosphate + HSO(3)(-) <-> thioredoxin + 3'-phosphoadenosine-5'-phosphosulfate  (intracellular)
   Genes: Psesu_0465
   KEGG R02021

5. ATP:adenylylsulfate 3'-phosphotransferase (MNXR513_i), EC 2.7.1.25
   H(+) + 3'-phosphoadenosine-5'-phosphosulfate + ADP <-> adenosine 5'-phosphosulfate + ATP  (intracellular)
   Genes: Psesu_0469 or Psesu_2389
   KEGG R00509

6. ATP:sulfate adenylyltransferase (MNXR4764_i), EC 2.7.7.4
   H(+) + ATP + sulfate <-> diphosphate(3-) + adenosine 5'-phosphosulfate  (intracellular)
   Genes: Psesu_0468 or Psesu_0469
   KEGG R00529

7. 3'-Phospho-5'-adenylyl sulfate 3'-phosphohydrolase (MNXR966_i), EC 3.1.3.7
   H2O + 3'-phosphoadenosine-5'-phosphosulfate <-> adenosine 5'-phosphosulfate + phosphate  (intracellular)
   Genes: Psesu_2389 or Psesu_0469
   KEGG R00508

8. ADP:sulfate adenylyltransferase (MNXR4859_i), EC 2.7.7.5
   H(+) + sulfate + ADP <-> adenosine 5'-phosphosulfate + phosphate  (intracellular)
   Genes: Psesu_0468 or Psesu_0469
   KEGG R00530

9. Adenylylsulfate sulfohydrolase (MNXR5457_i), EC 3.6.2.1
   H2O + adenosine 5'-phosphosulfate <-> 2 H(+) + AMP + sulfate  (intracellular)
   Genes: Psesu_0468 or Psesu_0469
   KEGG R00531

10. Hydrogen-sulfide:ferredoxin oxidoreductase (MNXR56739_i), EC 1.8.7.1
   8 H(+) + 3 reduced ferredoxin + HSO(3)(-) <-> 3 oxidized ferredoxin + 3 H2O + hydrogen sulfide  (intracellular)
   Genes: Psesu_0466 or Psesu_0467 or Psesu_1088
   KEGG R00859

11. hydrogen-sulfide:acceptor oxidoreductase (MNXR56720_i), EC 1.8.99.1
   3 H2O + hydrogen sulfide + an oxidized electron acceptor <-> 6 H(+) + AH2 + HSO(3)(-)  (intracellular)
   Genes: Psesu_0466 or Psesu_0467 or Psesu_1088
   KEGG R00861

Genes: Psesu_0468, Psesu_0469, Psesu_2389, Psesu_0759, Psesu_2656, Psesu_0459, Psesu_2482, Psesu_2846, Psesu_0465, Psesu_0466, Psesu_0467, Psesu_1088